One subsystem of AGORA2 Streptococcus anginosus SK52, a genome-scale metabolic model of Streptococcus anginosus SK52, version 2.01: 4 reactions and 3 genes.

reaction | equation | compartment | EC | gene rule | PMID
UDP-apiose:apigenin 7-O-beta-D-glucoside 2-O-beta-D-apiofuranosyltransferase | Apigenin 7-O-beta-D-glucoside + UDP-apiose <-> Apigenin 7-O-[beta-D-apiosyl-(1->2)-beta-D-glucoside] + proton + UDP | cytosol | - | B6C93_RS05545 | -
a-galactosidase (melibiose) | Water + Melibiose -> D-Galactose + D-glucose | cytosol | 3.2.1.22 | B6C93_RS03755 or EL079_RS02290 [WP_003031195.1] | -
a-galactosidase (stachyose) | Water + Stachyose <-> D-Galactose + Raffinose | cytosol | 3.2.1.22 | B6C93_RS03755 or EL079_RS02290 [WP_003031195.1] | -
Raffinose galactohydrolase | Water + Raffinose -> D-Galactose + Sucrose | cytosol | 3.2.1.22 | B6C93_RS03755 or EL079_RS02290 [WP_003031195.1] | -

Genes: B6C93_RS05545, B6C93_RS03755, EL079_RS02290

Subsystem: Plant polysaccharide degradation